A KEGG organism pathway
Organism: Francisella tularensis subsp. holarctica FSC200 (Prokaryotes > Bacteria > other Gammaproteobacteria > Francisella)
Projected from a reference pathway through KEGG orthologs, so not all of it need apply to this organism.

Reaction sequence 1
(1) Phosphoenolpyruvate + D-Erythrose 4-phosphate => 2-Dehydro-3-deoxy-D-arabino-heptonate 7-phosphate. Phosphoenolpyruvate + D-Erythrose 4-phosphate + H2O <=> 2-Dehydro-3-deoxy-D-arabino-heptonate 7-phosphate + Orthophosphate (R01826, EC 2.5.1.54). Catalysed by 3-deoxy-7-phosphoheptulonate synthase: aroG (FTS_1214).
(2) 2-Dehydro-3-deoxy-D-arabino-heptonate 7-phosphate => 3-Dehydroquinate. 2-Dehydro-3-deoxy-D-arabino-heptonate 7-phosphate <=> 3-Dehydroquinate + Orthophosphate (R03083, EC 4.2.3.4). Catalysed by 3-dehydroquinate synthase: aroB (FTS_0794).
(3) 3-Dehydroquinate <=> 3-Dehydroshikimate. 3-Dehydroquinate <=> 3-Dehydroshikimate + H2O (R03084, EC 4.2.1.10). Catalysed by 3-dehydroquinate dehydratase II: aroD (FTS_1553).
(4) 3-Dehydroshikimate <=> Shikimate. Shikimate + NADP+ <=> 3-Dehydroshikimate + NADPH + H+ (R02413, EC 1.1.1.25). Catalysed by shikimate dehydrogenase: aroE (FTS_0169).
(5) Shikimate => Shikimate 3-phosphate. ATP + Shikimate <=> ADP + Shikimate 3-phosphate (R02412, EC 2.7.1.71). Catalysed by shikimate kinase: aroK (FTS_0793).
(6) Shikimate 3-phosphate <=> 5-O-(1-Carboxyvinyl)-3-phosphoshikimate. Phosphoenolpyruvate + Shikimate 3-phosphate <=> Orthophosphate + 5-O-(1-Carboxyvinyl)-3-phosphoshikimate (R03460, EC 2.5.1.19). Catalysed by 3-phosphoshikimate 1-carboxyvinyltransferase: aroA (FTS_0842).
(7) 5-O-(1-Carboxyvinyl)-3-phosphoshikimate => Chorismate. 5-O-(1-Carboxyvinyl)-3-phosphoshikimate <=> Chorismate + Orthophosphate (R01714, EC 4.2.3.5). Catalysed by chorismate synthase: aroC (FTS_0368).

Reaction sequence 2
(1) Chorismate => Anthranilate. Chorismate + Ammonia <=> Anthranilate + Pyruvate + H2O (R00985, EC 4.1.3.27). Catalysed by anthranilate synthase component I: trpE (FTS_1912); anthranilate synthase component II: pabA (FTS_1233), trpG (FTS_1911). Alternatively: Chorismate + L-Glutamine <=> Anthranilate + Pyruvate + L-Glutamate (R00986, EC 4.1.3.27). Catalysed by anthranilate synthase component I: trpE; anthranilate synthase component II: pabA, trpG.
(2) Anthranilate <=> N-(5-Phospho-D-ribosyl)anthranilate. N-(5-Phospho-D-ribosyl)anthranilate + Diphosphate <=> Anthranilate + 5-Phospho-alpha-D-ribose 1-diphosphate (R01073, EC 2.4.2.18). Catalysed by anthranilate phosphoribosyltransferase: trpD (FTS_1910).
(3) N-(5-Phospho-D-ribosyl)anthranilate <=> 1-(2-Carboxyphenylamino)-1-deoxy-D-ribulose 5-phosphate (R03509, EC 5.3.1.24). Catalysed by indole-3-glycerol phosphate synthase / phosphoribosylanthranilate isomerase: trpCF (FTS_1904).
(4) 1-(2-Carboxyphenylamino)-1-deoxy-D-ribulose 5-phosphate <=> Indoleglycerol phosphate. 1-(2-Carboxyphenylamino)-1-deoxy-D-ribulose 5-phosphate <=> Indoleglycerol phosphate + CO2 + H2O (R03508, EC 4.1.1.48). Catalysed by indole-3-glycerol phosphate synthase / phosphoribosylanthranilate isomerase: trpCF.
(5) Indoleglycerol phosphate <=> L-Tryptophan. L-Serine + Indoleglycerol phosphate <=> L-Tryptophan + D-Glyceraldehyde 3-phosphate + H2O (R02722, EC 4.2.1.20). Catalysed by tryptophan synthase alpha chain: trpA (FTS_0087); tryptophan synthase beta chain: trpB (FTS_0088).

Reaction sequence 3
(1) Chorismate <=> Prephenate (R01715, EC 5.4.99.5). Catalysed by chorismate mutase: FTS_0041; chorismate mutase: aroH (FTS_0326).
(2) Prephenate => Phenylpyruvate. Prephenate <=> Phenylpyruvate + H2O + CO2 (R01373, EC 4.2.1.51, 4.2.1.91). Catalysed by cyclohexadienyl dehydratase: FTS_0183; prephenate dehydratase: pheA (FTS_1303).
(3) Phenylpyruvate <=> L-Phenylalanine. L-Phenylalanine + 2-Oxoglutarate <=> Phenylpyruvate + L-Glutamate (R00694, EC 2.6.1.1). Catalysed by aspartate aminotransferase: aspC1 (FTS_0376), aat (FTS_0783).

Further reactions
  3-(4-Hydroxyphenyl)pyruvate <=> L-Tyrosine. L-Tyrosine + 2-Oxoglutarate <=> 3-(4-Hydroxyphenyl)pyruvate + L-Glutamate (R00734, EC 2.6.1.1). Catalysed by aspartate aminotransferase: aspC1, aat.
  L-Arogenate => L-Phenylalanine. L-Arogenate <=> L-Phenylalanine + H2O + CO2 (R00691, EC 4.2.1.51, 4.2.1.91). Catalysed by cyclohexadienyl dehydratase: FTS_0183; prephenate dehydratase: pheA.
  Indoleglycerol phosphate <=> Indole. Indoleglycerol phosphate <=> Indole + D-Glyceraldehyde 3-phosphate (R02340, EC 4.2.1.20). Catalysed by tryptophan synthase alpha chain: trpA; tryptophan synthase beta chain: trpB.
  Indole => L-Tryptophan. L-Serine + Indole <=> L-Tryptophan + H2O (R00674, EC 4.2.1.20). Catalysed by tryptophan synthase alpha chain: trpA; tryptophan synthase beta chain: trpB.

This pathway is Phenylalanine, tyrosine and tryptophan biosynthesis - Francisella tularensis subsp. holarctica FSC200.
KEGG pathway fti00400
Class: Metabolism > Amino acid metabolism

Modules complete in this genome
  Shikimate pathway, phosphoenolpyruvate + erythrose-4P => chorismate (M00022)
  Tryptophan biosynthesis, chorismate => tryptophan (M00023)
